# Metabolic pathways - Actinoplanes sp. SE50/110 (part 2 of 9)
KEGG pathway ase01100
Organism: Actinoplanes sp. SE50/110 (Prokaryotes > Bacteria > Actinomycetota > Actinoplanes)
Genes are placed on KEGG's reference pathway by orthology. The organism may not use every step.

Lysine biosynthesis, succinyl-DAP pathway, aspartate => lysine (module M00016, complete in this genome)
Step 2: 4-Phospho-L-aspartate <=> L-Aspartate 4-semialdehyde. L-Aspartate 4-semialdehyde + Orthophosphate + NADP+ <=> 4-Phospho-L-aspartate + NADPH + H+ (R02291, EC 1.2.1.11). Catalysed by aspartate-semialdehyde dehydrogenase: asd2 (ACPL_1558), asd1 (ACPL_8121).
Step 3: L-Aspartate 4-semialdehyde <=> (2S,4S)-4-Hydroxy-2,3,4,5-tetrahydrodipicolinate. L-Aspartate 4-semialdehyde + Pyruvate <=> (2S,4S)-4-Hydroxy-2,3,4,5-tetrahydrodipicolinate + H2O (R10147, EC 4.3.3.7). Catalysed by 4-hydroxy-tetrahydrodipicolinate synthase: dapA (ACPL_2038), dapA (ACPL_4290), ACPL_4603, dapA (ACPL_7195).
Step 4: (2S,4S)-4-Hydroxy-2,3,4,5-tetrahydrodipicolinate <=> 2,3,4,5-Tetrahydrodipicolinate. 2,3,4,5-Tetrahydrodipicolinate + NAD+ + H2O <=> (2S,4S)-4-Hydroxy-2,3,4,5-tetrahydrodipicolinate + NADH + H+ (R04198, EC 1.17.1.8). Catalysed by 4-hydroxy-tetrahydrodipicolinate reductase: dapB (ACPL_7202). Alternatively: 2,3,4,5-Tetrahydrodipicolinate + NADP+ + H2O <=> (2S,4S)-4-Hydroxy-2,3,4,5-tetrahydrodipicolinate + NADPH + H+ (R04199, EC 1.17.1.8). Catalysed by 4-hydroxy-tetrahydrodipicolinate reductase: dapB.
Step 5: 2,3,4,5-Tetrahydrodipicolinate <=> N-Succinyl-2-L-amino-6-oxoheptanedioate. Succinyl-CoA + 2,3,4,5-Tetrahydrodipicolinate + H2O <=> CoA + N-Succinyl-2-L-amino-6-oxoheptanedioate (R04365, EC 2.3.1.117). Catalysed by 2,3,4,5-tetrahydropyridine-2,6-dicarboxylate N-succinyltransferase: dapD (ACPL_7631).
Step 6: N-Succinyl-2-L-amino-6-oxoheptanedioate <=> N-Succinyl-LL-2,6-diaminoheptanedioate. N-Succinyl-LL-2,6-diaminoheptanedioate + 2-Oxoglutarate <=> N-Succinyl-2-L-amino-6-oxoheptanedioate + L-Glutamate (R04475, EC 2.6.1.17). Catalysed by acetylornithine/N-succinyldiaminopimelate aminotransferase: argD (ACPL_6415); N-succinyldiaminopimelate aminotransferase: dapC (ACPL_836).
Step 7: N-Succinyl-LL-2,6-diaminoheptanedioate <=> LL-2,6-Diaminoheptanedioate. N-Succinyl-LL-2,6-diaminoheptanedioate + H2O <=> Succinate + LL-2,6-Diaminoheptanedioate (R02734, EC 3.5.1.18). Catalysed by succinyl-diaminopimelate desuccinylase: ACPL_2279, dapE (ACPL_6404), dapE (ACPL_7630).
Step 8: LL-2,6-Diaminoheptanedioate <=> meso-2,6-Diaminoheptanedioate (R02735, EC 5.1.1.7). Catalysed by diaminopimelate epimerase: dapF (ACPL_7155).
Step 9: meso-2,6-Diaminoheptanedioate <=> L-Lysine. meso-2,6-Diaminoheptanedioate <=> L-Lysine + CO2 (R00451, EC 4.1.1.20). Catalysed by diaminopimelate decarboxylase: ACPL_6243, lysA (ACPL_7478).

Heme biosynthesis, plants and bacteria, glutamate => heme (module M00121, complete in this genome)
Step 1: L-Glutamate <=> L-Glutamyl-tRNA(Glu). tRNA(Glu) + L-Glutamate + ATP <=> L-Glutamyl-tRNA(Glu) + Diphosphate + AMP (R05578, EC 6.1.1.17). Catalysed by glutamyl-tRNA synthetase: gltX (ACPL_1530).
Step 2: L-Glutamyl-tRNA(Glu) <=> (S)-4-Amino-5-oxopentanoate. L-Glutamyl-tRNA(Glu) + NADPH + H+ <=> (S)-4-Amino-5-oxopentanoate + tRNA(Glu) + NADP+ (R04109, EC 1.2.1.70). Catalysed by glutamyl-tRNA reductase: hemA (ACPL_7863).
Step 3: (S)-4-Amino-5-oxopentanoate <=> 5-Aminolevulinate. 5-Aminolevulinate <=> (S)-4-Amino-5-oxopentanoate (R02272, EC 5.4.3.8). Catalysed by glutamate-1-semialdehyde 2,1-aminomutase: hemL (ACPL_2141), hemL (ACPL_2335), hemL (ACPL_404).
Step 4: 5-Aminolevulinate <=> Porphobilinogen. 2 5-Aminolevulinate <=> Porphobilinogen + 2 H2O (R00036, EC 4.2.1.24). Catalysed by porphobilinogen synthase: hemB (ACPL_7860).
Step 5: Porphobilinogen <=> Hydroxymethylbilane. 4 Porphobilinogen + H2O <=> Hydroxymethylbilane + 4 Ammonia (R00084, EC 2.5.1.61). Catalysed by hydroxymethylbilane synthase: hemC (ACPL_7862).
Step 6: Hydroxymethylbilane <=> Uroporphyrinogen III. Hydroxymethylbilane <=> Uroporphyrinogen III + H2O (R03165, EC 4.2.1.75). Catalysed by uroporphyrinogen-III synthase: ACPL_2567, ACPL_832; uroporphyrinogen III methyltransferase / synthase: hemD (ACPL_7861).
Step 7: Uroporphyrinogen III <=> Coproporphyrinogen III. Uroporphyrinogen III <=> Coproporphyrinogen III + 4 CO2 (R03197, EC 4.1.1.37). Catalysed by uroporphyrinogen decarboxylase: hemE (ACPL_7086).
Step 8: Coproporphyrinogen III <=> Protoporphyrinogen IX. Coproporphyrinogen III + 2 S-Adenosyl-L-methionine <=> Protoporphyrinogen IX + 2 CO2 + 2 L-Methionine + 2 5'-Deoxyadenosine (R06895, EC 1.3.98.3). Catalysed by oxygen-independent coproporphyrinogen III oxidase: ACPL_2394.
Step 9: Protoporphyrinogen IX <=> Protoporphyrin. Protoporphyrinogen IX + 3 Oxygen <=> Protoporphyrin + 3 Hydrogen peroxide (R03222, EC 1.3.3.4). Catalysed by protoporphyrinogen/coproporphyrinogen III oxidase: hemG (ACPL_7085).
Step 10: Protoporphyrin <=> Heme. Protoporphyrin + Fe2+ <=> Heme + 2 H+ (R00310, EC 4.98.1.1). Catalysed by protoporphyrin/coproporphyrin ferrochelatase: hemH (ACPL_1919).

Gluconeogenesis, oxaloacetate => fructose-6P (module M00003, complete in this genome)
Step 1: Oxaloacetate <=> Phosphoenolpyruvate. GTP + Oxaloacetate <=> GDP + Phosphoenolpyruvate + CO2 (R00431, EC 4.1.1.32). Catalysed by phosphoenolpyruvate carboxykinase (GTP): pckG (ACPL_7711). Alternatively: ITP + Oxaloacetate <=> IDP + Phosphoenolpyruvate + CO2 (R00726, EC 4.1.1.32). Catalysed by phosphoenolpyruvate carboxykinase (GTP): pckG.
Step 2: Phosphoenolpyruvate <=> 2-Phospho-D-glycerate. Reaction R00658 (eno), as in step 9 of module M00001.
Step 3: 2-Phospho-D-glycerate <=> 3-Phospho-D-glycerate. Reaction R01518 (gpmA), as in step 8 of module M00001.
Step 4: 3-Phospho-D-glycerate <=> 3-Phospho-D-glyceroyl phosphate. Reaction R01512 (pgk), as in step 7 of module M00001.
Step 5: 3-Phospho-D-glyceroyl phosphate <=> D-Glyceraldehyde 3-phosphate. Reaction R01061 (gapA, ACPL_1854, gap), as in step 6 of module M00001.
Step 6: D-Glyceraldehyde 3-phosphate <=> Glycerone phosphate. Reaction R01015 (tpiA), as in step 5 of module M00001.
Step 7: Glycerone phosphate + D-Glyceraldehyde 3-phosphate <=> D-Fructose 1,6-bisphosphate. Reaction R01068 (fbaA), as in step 4 of module M00001.
Step 8: D-Fructose 1,6-bisphosphate <=> D-Fructose 6-phosphate. D-Fructose 1,6-bisphosphate + H2O <=> D-Fructose 6-phosphate + Orthophosphate (R00762, EC 3.1.3.11). Catalysed by fructose-1,6-bisphosphatase II: glpX (ACPL_7704).

C5 isoprenoid biosynthesis, non-mevalonate pathway (module M00096, complete in this genome)
Step 1: D-Glyceraldehyde 3-phosphate + Pyruvate <=> 1-Deoxy-D-xylulose 5-phosphate. Pyruvate + D-Glyceraldehyde 3-phosphate <=> 1-Deoxy-D-xylulose 5-phosphate + CO2 (R05636, EC 2.2.1.7). Catalysed by 1-deoxy-D-xylulose-5-phosphate synthase: dxs (ACPL_7098).
Step 2: 1-Deoxy-D-xylulose 5-phosphate <=> 2-C-Methyl-D-erythritol 4-phosphate. 2-C-Methyl-D-erythritol 4-phosphate + NADP+ <=> 1-Deoxy-D-xylulose 5-phosphate + NADPH + H+ (R05688, EC 1.1.1.267). Catalysed by 1-deoxy-D-xylulose-5-phosphate reductoisomerase: dxr (ACPL_7249).
Step 3: 2-C-Methyl-D-erythritol 4-phosphate <=> 4-(Cytidine 5'-diphospho)-2-C-methyl-D-erythritol. 2-C-Methyl-D-erythritol 4-phosphate + CTP <=> 4-(Cytidine 5'-diphospho)-2-C-methyl-D-erythritol + Diphosphate (R05633, EC 2.7.7.60). Catalysed by 2-C-methyl-D-erythritol 4-phosphate cytidylyltransferase: ispD (ACPL_8037).
Step 4: 4-(Cytidine 5'-diphospho)-2-C-methyl-D-erythritol <=> 2-Phospho-4-(cytidine 5'-diphospho)-2-C-methyl-D-erythritol. 4-(Cytidine 5'-diphospho)-2-C-methyl-D-erythritol + ATP <=> 2-Phospho-4-(cytidine 5'-diphospho)-2-C-methyl-D-erythritol + ADP (R05634, EC 2.7.1.148). Catalysed by 4-diphosphocytidyl-2-C-methyl-D-erythritol kinase: ispE (ACPL_7794).
Step 5: 2-Phospho-4-(cytidine 5'-diphospho)-2-C-methyl-D-erythritol <=> 2-C-Methyl-D-erythritol 2,4-cyclodiphosphate. 2-Phospho-4-(cytidine 5'-diphospho)-2-C-methyl-D-erythritol <=> 2-C-Methyl-D-erythritol 2,4-cyclodiphosphate + CMP (R05637, EC 4.6.1.12). Catalysed by 2-C-methyl-D-erythritol 2,4-cyclodiphosphate synthase: ispF (ACPL_8036).
Step 6: 2-C-Methyl-D-erythritol 2,4-cyclodiphosphate <=> 1-Hydroxy-2-methyl-2-butenyl 4-diphosphate. 2-C-Methyl-D-erythritol 2,4-cyclodiphosphate + 2 Reduced ferredoxin <=> 1-Hydroxy-2-methyl-2-butenyl 4-diphosphate + H2O + 2 Oxidized ferredoxin (R08689, EC 1.17.7.1). Catalysed by (E)-4-hydroxy-3-methylbut-2-enyl-diphosphate synthase: ispG (ACPL_7247). Alternatively: 1-Hydroxy-2-methyl-2-butenyl 4-diphosphate + H2O + Oxidized flavodoxin <=> 2-C-Methyl-D-erythritol 2,4-cyclodiphosphate + Reduced flavodoxin (R10859, EC 1.17.7.3). Catalysed by (E)-4-hydroxy-3-methylbut-2-enyl-diphosphate synthase: ispG.
Step 7: 1-Hydroxy-2-methyl-2-butenyl 4-diphosphate <=> Isopentenyl diphosphate. 1-Hydroxy-2-methyl-2-butenyl 4-diphosphate + 2 Reduced ferredoxin + 2 H+ <=> Isopentenyl diphosphate + 2 Oxidized ferredoxin + H2O (R05884, EC 1.17.7.4). Catalysed by 4-hydroxy-3-methylbut-2-en-1-yl diphosphate reductase: ispH (ACPL_7699).
Step 8: Isopentenyl diphosphate <=> Dimethylallyl diphosphate (R01123, EC 5.3.3.2). Catalysed by isopentenyl-diphosphate Delta-isomerase: ACPL_253.

Heme biosynthesis, bacteria, glutamyl-tRNA => coproporphyrin III => heme (module M00926, complete in this genome)
Step 1: L-Glutamyl-tRNA(Glu) <=> (S)-4-Amino-5-oxopentanoate. Reaction R04109 (hemA), as in step 2 of module M00121.
Step 2: (S)-4-Amino-5-oxopentanoate <=> 5-Aminolevulinate. Reaction R02272 (hemL), as in step 3 of module M00121.
Step 3: 5-Aminolevulinate <=> Porphobilinogen. Reaction R00036 (hemB), as in step 4 of module M00121.
Step 4: Porphobilinogen <=> Hydroxymethylbilane. Reaction R00084 (hemC), as in step 5 of module M00121.
Step 5: Hydroxymethylbilane <=> Uroporphyrinogen III. Reaction R03165 (ACPL_2567, ACPL_832, hemD), as in step 6 of module M00121.
Step 6: Uroporphyrinogen III <=> Coproporphyrinogen III. Reaction R03197 (hemE), as in step 7 of module M00121.
Step 7: Coproporphyrinogen III <=> Coproporphyrin III. Coproporphyrinogen III + 3 Oxygen <=> Coproporphyrin III + 3 Hydrogen peroxide (R04178, EC 1.3.3.15). Catalysed by protoporphyrinogen/coproporphyrinogen III oxidase: hemG.
Step 8: Coproporphyrin III <=> Fe-coproporphyrin III. Fe-coproporphyrin III + 2 H+ <=> Coproporphyrin III + Fe2+ (R11329, EC 4.99.1.9). Catalysed by protoporphyrin/coproporphyrin ferrochelatase: hemH.
Step 9: Fe-coproporphyrin III <=> Heme. Fe-coproporphyrin III + 2 Hydrogen peroxide <=> Heme + 2 CO2 + 4 H2O (R11522, EC 1.3.98.5). Catalysed by hydrogen peroxide-dependent heme synthase: ACPL_7084.

Deoxyribonucleotide biosynthesis, ADP/GDP/CDP/UDP => dATP/dGTP/dCTP/dUTP (module M00053, complete in this genome)
Step 1: ADP <=> dADP. dADP + Thioredoxin disulfide + H2O <=> Thioredoxin + ADP (R02017, EC 1.17.4.1). Catalysed by ribonucleoside-diphosphate reductase alpha chain: nrdL (ACPL_649), nrdE (ACPL_7148); ribonucleoside-diphosphate reductase beta chain: nrdM (ACPL_650).
Step 2: dADP <=> dATP. ATP + dADP <=> ADP + dATP (R01137, EC 2.7.4.6). Catalysed by nucleoside-diphosphate kinase: ndk (ACPL_1365).
Step 3: New starting compound: GDP <=> dGDP. dGDP + Thioredoxin disulfide + H2O <=> GDP + Thioredoxin (R02019, EC 1.17.4.1). Catalysed by ribonucleoside-diphosphate reductase alpha chain: nrdL, nrdE; ribonucleoside-diphosphate reductase beta chain: nrdM.
Step 4: dGDP <=> dGTP. ATP + dGDP <=> ADP + dGTP (R01857, EC 2.7.4.6). Catalysed by nucleoside-diphosphate kinase: ndk.
Step 5: New starting compound: CDP <=> dCDP. dCDP + Thioredoxin disulfide + H2O <=> Thioredoxin + CDP (R02024, EC 1.17.4.1). Catalysed by ribonucleoside-diphosphate reductase alpha chain: nrdL, nrdE; ribonucleoside-diphosphate reductase beta chain: nrdM.
Step 6: dCDP <=> dCTP. ATP + dCDP <=> ADP + dCTP (R02326, EC 2.7.4.6). Catalysed by nucleoside-diphosphate kinase: ndk.
Step 7: New starting compound: UDP <=> dUDP. dUDP + Thioredoxin disulfide + H2O <=> Thioredoxin + UDP (R02018, EC 1.17.4.1). Catalysed by ribonucleoside-diphosphate reductase alpha chain: nrdL, nrdE; ribonucleoside-diphosphate reductase beta chain: nrdM.
Step 8: dUDP <=> dUTP. ATP + dUDP <=> ADP + dUTP (R02331, EC 2.7.4.6). Catalysed by nucleoside-diphosphate kinase: ndk.

Acarbose biosynthesis, sedoheptulopyranose-7P => acarbose (module M00814, complete in this genome)
Step 1: alpha-D-Sedoheptulopyranose 7-phosphate <=> 2-epi-5-epi-Valiolone. alpha-D-Sedoheptulopyranose 7-phosphate <=> 2-epi-5-epi-Valiolone + Orthophosphate (R10937, EC 4.2.3.152). Catalysed by 2-epi-5-epi-valiolone synthase: acbC (ACPL_3680), ACPL_6250.
Step 2: 2-epi-5-epi-Valiolone <=> 2-epi-5-epi-Valiolone 7-phosphate. ATP + 2-epi-5-epi-Valiolone <=> ADP + 2-epi-5-epi-Valiolone 7-phosphate (R11185, EC 2.7.1.188). Catalysed by 2-epi-5-epi-valiolone 7-kinase: acbM (ACPL_3676), ACPL_6249.
Step 3: 2-epi-5-epi-Valiolone 7-phosphate <=> 5-epi-Valiolone 7-phosphate (R11081, EC 5.1.3.35). Catalysed by 2-epi-5-epi-valiolone 7-phosphate 2-epimerase: acbO (ACPL_3679).
Step 4: 5-epi-Valiolone 7-phosphate <=> 5-epi-Valiolol 7-phosphate. 5-epi-Valiolone 7-phosphate + NADH + H+ <=> 5-epi-Valiolol 7-phosphate + NAD+ (R11243, EC 1.1.1.-). Catalysed by 2-epi-valiolone-7-phosphate 1-reductase: acbL (ACPL_3677), ACPL_6251.
Step 5: 5-epi-Valiolol 7-phosphate <=> 1-epi-Valienol 7-phosphate (R11244). Catalysed by cyclitol oxidoreductase: acbN (ACPL_3678).
Step 6: 1-epi-Valienol 7-phosphate <=> 1,7-Diphospho-1-epi-valienol (R11245). Catalysed by 1-epi-valienol-7-phosphate kinase: acbU (ACPL_3668).
Step 7: 1,7-Diphospho-1-epi-valienol <=> NDP-1-epi-valienol 7-phosphate. 1,7-Diphospho-1-epi-valienol + Nucleoside triphosphate <=> NDP-1-epi-valienol 7-phosphate + Diphosphate (R11246, EC 2.7.7.91). Catalysed by valienol-1-phosphate guanylyltransferase: acbR (ACPL_3670).
Step 8: dTDP-4-amino-4,6-dideoxy-D-glucose + NDP-1-epi-valienol 7-phosphate <=> dTDP-acarviose-7-phosphate. NDP-1-epi-valienol 7-phosphate + dTDP-4-amino-4,6-dideoxy-D-glucose <=> dTDP-acarviose-7-phosphate (R11247, EC 2.4.-.-). Catalysed by glycosyltransferase AcbS: acbS (ACPL_3669), acbI (ACPL_3672).
Step 9: dTDP-acarviose-7-phosphate <=> Acarbose 7IV-phosphate. Reaction R11248. No gene is listed for this step.
Step 10: Acarbose 7IV-phosphate <=> Acarbose. Reaction R11305. No gene is listed for this step.

Siroheme biosynthesis, glutamyl-tRNA => siroheme (module M00846, complete in this genome)
Step 1: L-Glutamyl-tRNA(Glu) <=> (S)-4-Amino-5-oxopentanoate. Reaction R04109 (hemA), as in step 2 of module M00121.
Step 2: (S)-4-Amino-5-oxopentanoate <=> 5-Aminolevulinate. Reaction R02272 (hemL), as in step 3 of module M00121.
Step 3: 5-Aminolevulinate <=> Porphobilinogen. Reaction R00036 (hemB), as in step 4 of module M00121.
Step 4: Porphobilinogen <=> Hydroxymethylbilane. Reaction R00084 (hemC), as in step 5 of module M00121.
Step 5: Hydroxymethylbilane <=> Uroporphyrinogen III. Reaction R03165 (ACPL_2567, ACPL_832, hemD), as in step 6 of module M00121.
Step 6: Uroporphyrinogen III <=> Precorrin 2. 2 S-Adenosyl-L-methionine + Uroporphyrinogen III <=> 2 S-Adenosyl-L-homocysteine + Precorrin 2 (R03194, EC 2.1.1.107). Catalysed by uroporphyrin-III C-methyltransferase / precorrin-2 dehydrogenase / sirohydrochlorin ferrochelatase: cysG (ACPL_1306); uroporphyrinogen III methyltransferase / synthase: hemD.
Step 7: Precorrin 2 <=> Sirohydrochlorin. Precorrin 2 + NAD+ <=> Sirohydrochlorin + NADH + H+ (R03947, EC 1.3.1.76). Catalysed by uroporphyrin-III C-methyltransferase / precorrin-2 dehydrogenase / sirohydrochlorin ferrochelatase: cysG.
Step 8: Sirohydrochlorin <=> Siroheme. Siroheme + 2 H+ <=> Fe2+ + Sirohydrochlorin (R02864, EC 4.99.1.4). Catalysed by uroporphyrin-III C-methyltransferase / precorrin-2 dehydrogenase / sirohydrochlorin ferrochelatase: cysG.

UDP-MurNAc biosynthesis, Fru-6P => UDP-MurNAc (module M00995, complete in this genome)
Step 1: D-Fructose 6-phosphate <=> D-Glucosamine 6-phosphate. L-Glutamine + D-Fructose 6-phosphate <=> L-Glutamate + D-Glucosamine 6-phosphate (R00768, EC 2.6.1.16). Catalysed by glutamine---fructose-6-phosphate transaminase (isomerizing): glmS (ACPL_7564), glmS (ACPL_838).
Step 2: D-Glucosamine 6-phosphate <=> alpha-D-Glucosamine 1-phosphate. alpha-D-Glucosamine 1-phosphate <=> D-Glucosamine 6-phosphate (R02060, EC 5.4.2.10). Catalysed by phosphoglucosamine mutase: glmM (ACPL_835).
Step 3: alpha-D-Glucosamine 1-phosphate <=> N-Acetyl-alpha-D-glucosamine 1-phosphate. Acetyl-CoA + alpha-D-Glucosamine 1-phosphate <=> CoA + N-Acetyl-alpha-D-glucosamine 1-phosphate (R05332, EC 2.3.1.157). Catalysed by bifunctional UDP-N-acetylglucosamine pyrophosphorylase / glucosamine-1-phosphate N-acetyltransferase: glmU (ACPL_7789).
Step 4: N-Acetyl-alpha-D-glucosamine 1-phosphate <=> UDP-N-acetyl-alpha-D-glucosamine. UTP + N-Acetyl-alpha-D-glucosamine 1-phosphate <=> Diphosphate + UDP-N-acetyl-alpha-D-glucosamine (R00416, EC 2.7.7.23). Catalysed by bifunctional UDP-N-acetylglucosamine pyrophosphorylase / glucosamine-1-phosphate N-acetyltransferase: glmU.
Step 5: UDP-N-acetyl-alpha-D-glucosamine <=> UDP-N-acetyl-3-(1-carboxyvinyl)-D-glucosamine. Phosphoenolpyruvate + UDP-N-acetyl-alpha-D-glucosamine <=> UDP-N-acetyl-3-(1-carboxyvinyl)-D-glucosamine + Orthophosphate (R00660, EC 2.5.1.7). Catalysed by UDP-N-acetylglucosamine 1-carboxyvinyltransferase: murA (ACPL_1634), ACPL_7438.
Step 6: UDP-N-acetyl-3-(1-carboxyvinyl)-D-glucosamine <=> UDP-N-acetylmuramate. UDP-N-acetylmuramate + NAD+ <=> UDP-N-acetyl-3-(1-carboxyvinyl)-D-glucosamine + NADH + H+ (R03191, EC 1.3.1.98). Catalysed by UDP-N-acetylmuramate dehydrogenase: murB (ACPL_7939). Alternatively: UDP-N-acetylmuramate + NADP+ <=> UDP-N-acetyl-3-(1-carboxyvinyl)-D-glucosamine + NADPH + H+ (R03192, EC 1.3.1.98). Catalysed by UDP-N-acetylmuramate dehydrogenase: murB.

Ornithine biosynthesis, glutamate => ornithine (module M00028, complete in this genome)
Step 1: L-Glutamate <=> N-Acetyl-L-glutamate. Acetyl-CoA + L-Glutamate <=> CoA + N-Acetyl-L-glutamate (R00259, EC 2.3.1.1). Catalysed by amino-acid N-acetyltransferase: ACPL_936; glutamate N-acetyltransferase / amino-acid N-acetyltransferase: argJ (ACPL_6413); N-acetylglutamate synthase: ACPL_7646.
Step 2: N-Acetyl-L-glutamate <=> N-Acetyl-L-glutamate 5-phosphate. ATP + N-Acetyl-L-glutamate <=> ADP + N-Acetyl-L-glutamate 5-phosphate (R02649, EC 2.7.2.8). Catalysed by acetylglutamate kinase: argB (ACPL_6414), lysK (ACPL_7489).
Step 3: N-Acetyl-L-glutamate 5-phosphate <=> N-Acetyl-L-glutamate 5-semialdehyde. N-Acetyl-L-glutamate 5-semialdehyde + Orthophosphate + NADP+ <=> N-Acetyl-L-glutamate 5-phosphate + NADPH + H+ (R03443, EC 1.2.1.38). Catalysed by N-acetyl-gamma-glutamyl-phosphate reductase: argC (ACPL_6412).
Step 4: N-Acetyl-L-glutamate 5-semialdehyde <=> N-Acetylornithine. N-Acetylornithine + 2-Oxoglutarate <=> N-Acetyl-L-glutamate 5-semialdehyde + L-Glutamate (R02283, EC 2.6.1.11). Catalysed by acetylornithine/N-succinyldiaminopimelate aminotransferase: argD.
Step 5: N-Acetylornithine <=> L-Ornithine. N-Acetylornithine + H2O <=> Acetate + L-Ornithine (R00669, EC 3.5.1.16). Catalysed by acetylornithine deacetylase: lysK. Alternatively: N-Acetylornithine + L-Glutamate <=> L-Ornithine + N-Acetyl-L-glutamate (R02282, EC 2.3.1.35). Catalysed by glutamate N-acetyltransferase / amino-acid N-acetyltransferase: argJ.

Glyoxylate cycle (module M00012, complete in this genome)
Step 1: Acetyl-CoA + Oxaloacetate <=> Citrate. Reaction R00351 (citA, ACPL_2558, ACPL_5308, ACPL_549), as in step 1 of module M00009.
Step 2: Citrate <=> cis-Aconitate. Reaction R01325 (acnA), as in step 2 of module M00009.
Step 3: cis-Aconitate <=> Isocitrate. Reaction R01900 (acnA), as in step 2 of module M00009.
Step 4: Isocitrate <=> Glyoxylate. Isocitrate <=> Succinate + Glyoxylate (R00479, EC 4.1.3.1). Catalysed by isocitrate/methylisocitrate lyase: aceA (ACPL_5157).
Step 5: Acetyl-CoA + Glyoxylate <=> (S)-Malate. (S)-Malate + CoA <=> Acetyl-CoA + H2O + Glyoxylate (R00472, EC 2.3.3.9). Catalysed by malate synthase: ACPL_5158, ACPL_6612.
Step 6: (S)-Malate <=> Oxaloacetate. Reaction R00342 (mdh), as in step 10 of module M00009.

NAD biosynthesis, aspartate => quinolinate => NAD (module M00115, complete in this genome)
Step 1: L-Aspartate <=> Iminoaspartate. L-Aspartate + Oxygen <=> Iminoaspartate + Hydrogen peroxide (R00481, EC 1.4.3.16). Catalysed by L-aspartate oxidase: nadB (ACPL_8061).
Step 2: Iminoaspartate <=> Quinolinate. Quinolinate + 2 H2O + Orthophosphate <=> Iminoaspartate + Glycerone phosphate (R04292, EC 2.5.1.72). Catalysed by quinolinate synthase: nadA (ACPL_1635).
Step 3: Quinolinate <=> Nicotinate D-ribonucleotide. Nicotinate D-ribonucleotide + Diphosphate + CO2 <=> Quinolinate + 5-Phospho-alpha-D-ribose 1-diphosphate (R03348, EC 2.4.2.19). Catalysed by nicotinate-nucleotide pyrophosphorylase (carboxylating): nadC (ACPL_8060).
Step 4: Nicotinate D-ribonucleotide <=> Deamino-NAD+. ATP + Nicotinate D-ribonucleotide <=> Diphosphate + Deamino-NAD+ (R03005, EC 2.7.7.1, 2.7.7.18). Catalysed by nicotinate-nucleotide adenylyltransferase: nadD (ACPL_1383); HTH-type transcriptional regulator, transcriptional repressor of NAD biosynthesis genes: nadR (ACPL_569).
Step 5: Deamino-NAD+ <=> NAD+. ATP + Deamino-NAD+ + Ammonia <=> AMP + Diphosphate + NAD+ (R00189, EC 6.3.1.5). Catalysed by NAD+ synthase: nadE (ACPL_4598). Alternatively: ATP + Deamino-NAD+ + L-Glutamine + H2O <=> AMP + Diphosphate + NAD+ + L-Glutamate (R00257, EC 6.3.5.1). Catalysed by NAD+ synthase (glutamine-hydrolysing): nadE (ACPL_1563).

Threonine biosynthesis, aspartate => homoserine => threonine (module M00018, complete in this genome)
Step 1: L-Aspartate <=> 4-Phospho-L-aspartate. Reaction R00480 (ask), as in step 1 of module M00016.
Step 2: 4-Phospho-L-aspartate <=> L-Aspartate 4-semialdehyde. Reaction R02291 (asd2, asd1), as in step 2 of module M00016.
Step 3: L-Aspartate 4-semialdehyde <=> L-Homoserine. L-Homoserine + NAD+ <=> L-Aspartate 4-semialdehyde + NADH + H+ (R01773, EC 1.1.1.3). Catalysed by homoserine dehydrogenase: ACPL_7477. Alternatively: L-Homoserine + NADP+ <=> L-Aspartate 4-semialdehyde + NADPH + H+ (R01775, EC 1.1.1.3). Catalysed by homoserine dehydrogenase: ACPL_7477.
Step 4: L-Homoserine <=> O-Phospho-L-homoserine. ATP + L-Homoserine <=> ADP + O-Phospho-L-homoserine (R01771, EC 2.7.1.39). Catalysed by homoserine kinase: thrB (ACPL_7471).
Step 5: O-Phospho-L-homoserine <=> L-Threonine. O-Phospho-L-homoserine + H2O <=> L-Threonine + Orthophosphate (R01466, EC 4.2.3.1). Catalysed by threonine synthase: ACPL_7475, ACPL_7989.

Lycopene biosynthesis, geranylgeranyl-PP => lycopene (module M00097, complete in this genome)
Step 1: Geranylgeranyl diphosphate <=> Prephytoene diphosphate. 2 Geranylgeranyl diphosphate <=> Diphosphate + Prephytoene diphosphate (R02065, EC 2.5.1.32). Catalysed by 15-cis-phytoene synthase: crtI (ACPL_256).
Step 2: Prephytoene diphosphate <=> 15-cis-Phytoene. Prephytoene diphosphate <=> Diphosphate + 15-cis-Phytoene (R04218, EC 2.5.1.32). Catalysed by 15-cis-phytoene synthase: crtI.
Step 3: 15-cis-Phytoene <=> 15,9'-dicis-Phytofluene. Reaction R09653. No gene is listed for this step.
Step 4: 15,9'-dicis-Phytofluene <=> 9,15,9'-tricis-zeta-Carotene. Reaction R09654. No gene is listed for this step.
Step 5: 9,15,9'-tricis-zeta-Carotene <=> 9,9'-dicis-zeta-Carotene. Reaction R09655. No gene is listed for this step.
Step 6: 9,9'-dicis-zeta-Carotene <=> 7,9,9'-tricis-Neurosporene. Reaction R09656. No gene is listed for this step.
Step 7: 7,9,9'-tricis-Neurosporene <=> 7,9,7',9'-tetracis-Lycopene. Reaction R09658. No gene is listed for this step.
Step 8: 7,9,7',9'-tetracis-Lycopene <=> Lycopene. Reaction R07512. No gene is listed for this step.
Step 9: From the product of step 2: 15-cis-Phytoene <=> all-trans-Phytofluene. 15-cis-Phytoene + Acceptor <=> all-trans-Phytofluene + Reduced acceptor (R09692, EC 1.3.99.28, 1.3.99.29, 1.3.99.31). Catalysed by phytoene desaturase: crtI (ACPL_254).
Step 10: all-trans-Phytofluene <=> all-trans-zeta-Carotene. all-trans-Phytofluene + Acceptor <=> all-trans-zeta-Carotene + Reduced acceptor (R04787, EC 1.3.99.28, 1.3.99.29, 1.3.99.31). Catalysed by phytoene desaturase: crtI.
Step 11: all-trans-zeta-Carotene <=> all-trans-Neurosporene. all-trans-zeta-Carotene + Reduced acceptor + Oxygen <=> all-trans-Neurosporene + 2 H2O + Acceptor (R04798, EC 1.3.99.26, 1.3.99.28, 1.3.99.31). Catalysed by phytoene desaturase: crtI.
Step 12: all-trans-Neurosporene <=> Lycopene. all-trans-Neurosporene + Reduced acceptor + Oxygen <=> Lycopene + Acceptor + 2 H2O (R04800, EC 1.3.99.26, 1.3.99.31). Catalysed by phytoene desaturase: crtI.

Pyrimidine deoxyribonucleotide biosynthesis, UDP => dTTP (module M00938, complete in this genome)
Step 1: UDP <=> dUDP. Reaction R02018 (nrdL, nrdE, nrdM), as in step 7 of module M00053.
Step 2: dUDP <=> dUTP. Reaction R02331 (ndk), as in step 8 of module M00053.
Step 3: dUTP <=> dUMP. dUTP + H2O <=> dUMP + Diphosphate (R02100, EC 3.6.1.23). Catalysed by dUTP diphosphatase: ACPL_7108.
Step 4: dUMP <=> dTMP. dUMP + 5,10-Methylenetetrahydrofolate <=> Dihydrofolate + dTMP (R02101, EC 2.1.1.45). Catalysed by thymidylate synthase: thyA (ACPL_7080).
Step 5: dTMP <=> dTDP. ATP + dTMP <=> ADP + dTDP (R02094, EC 2.7.4.9). Catalysed by dTMP kinase: ACPL_1266, ACPL_494.
Step 6: dTDP <=> dTTP. ATP + dTDP <=> ADP + dTTP (R02093, EC 2.7.4.6). Catalysed by nucleoside-diphosphate kinase: ndk.

Adenine ribonucleotide degradation, AMP => Urate (module M00958, complete in this genome)
Step 1: AMP <=> IMP. Reaction R00181. No gene is listed for this step.
Step 2: IMP <=> Inosine. IMP + H2O <=> Inosine + Orthophosphate (R01126, EC 3.1.3.5). Catalysed by 5'-nucleotidase: ACPL_680, ACPL_888; 5'-nucleotidase: ACPL_1920; 5'/3'-nucleotidase: surE (ACPL_1512).
Step 3: From the substrate of step 1: AMP <=> Adenosine. AMP + H2O <=> Adenosine + Orthophosphate (R00183, EC 3.1.3.5). Catalysed by 5'-nucleotidase: ACPL_680, ACPL_888; 5'-nucleotidase: ACPL_1920; 5'/3'-nucleotidase: surE.
Step 4: Adenosine <=> Inosine. Adenosine + H2O <=> Inosine + Ammonia (R01560, EC 3.5.4.4). Catalysed by adenosine deaminase: add3 (ACPL_7764).
Step 5: Inosine <=> Hypoxanthine. Inosine + Orthophosphate <=> Hypoxanthine + alpha-D-Ribose 1-phosphate (R01863, EC 2.4.2.1). Catalysed by purine-nucleoside phosphorylase: deoD (ACPL_8137).
Step 6: Hypoxanthine <=> Xanthine. Hypoxanthine + NAD+ + H2O <=> Xanthine + NADH + H+ (R01768, EC 1.17.1.4). Catalysed by xanthine dehydrogenase YagR molybdenum-binding subunit: ACPL_2777; xanthine dehydrogenase YagS FAD-binding subunit: xdhB (ACPL_2776); xanthine dehydrogenase YagT iron-sulfur-binding subunit: ACPL_2775.
Step 7: Xanthine <=> Urate. Xanthine + NAD+ + H2O <=> Urate + NADH + H+ (R02103, EC 1.17.1.4). Catalysed by xanthine dehydrogenase YagR molybdenum-binding subunit: ACPL_2777; xanthine dehydrogenase YagS FAD-binding subunit: xdhB; xanthine dehydrogenase YagT iron-sulfur-binding subunit: ACPL_2775.

Menaquinone biosynthesis, futalosine pathway (module M00930, complete in this genome)
Step 1: Chorismate <=> 3-[(1-Carboxyvinyl)oxy]benzoate. Chorismate <=> 3-[(1-Carboxyvinyl)oxy]benzoate + H2O (R10666, EC 4.2.1.151). Catalysed by chorismate dehydratase: ACPL_435.
Step 2: 3-[(1-Carboxyvinyl)oxy]benzoate <=> 6-Amino-6-deoxyfutalosine. S-Adenosyl-L-methionine + 3-[(1-Carboxyvinyl)oxy]benzoate + H2O <=> 6-Amino-6-deoxyfutalosine + L-Methionine + HCO3- (R10667, EC 2.5.1.120). Catalysed by aminodeoxyfutalosine synthase: ACPL_421.
Step 3: 6-Amino-6-deoxyfutalosine <=> Futalosine. 6-Amino-6-deoxyfutalosine + H2O <=> Futalosine + Ammonia (R10695, EC 3.5.4.40). Catalysed by aminodeoxyfutalosine deaminase: add2 (ACPL_5523), add2 (ACPL_6558).
Step 4: Futalosine <=> Dehypoxanthine futalosine. Futalosine + H2O <=> Dehypoxanthine futalosine + Hypoxanthine (R08587, EC 3.2.2.26). Catalysed by futalosine hydrolase: ACPL_536.
Step 5: Dehypoxanthine futalosine <=> Cyclic dehypoxanthine futalosine. Dehypoxanthine futalosine + S-Adenosyl-L-methionine <=> Cyclic dehypoxanthine futalosine + 5'-Deoxyadenosine + L-Methionine (R08588, EC 1.21.98.1). Catalysed by cyclic dehypoxanthinyl futalosine synthase: ACPL_441.
Step 6: Cyclic dehypoxanthine futalosine <=> 1,4-Dihydroxy-6-naphthoate. Cyclic dehypoxanthine futalosine <=> 1,4-Dihydroxy-6-naphthoate + Glycerone (R08589, EC 4.1.99.29). Catalysed by 5,8-dihydroxy-2-naphthoate synthase: ACPL_530.

Ornithine-ammonia cycle (module M00978, complete in this genome)
Step 1: Ammonia <=> L-Glutamine. ATP + L-Glutamate + Ammonia <=> ADP + Orthophosphate + L-Glutamine (R00253, EC 6.3.1.2). Catalysed by glutamine synthetase: ACPL_1564, glnA (ACPL_1578), gs1 (ACPL_2404), ACPL_7231.
Step 2: L-Glutamine <=> Carbamoyl phosphate. 2 ATP + L-Glutamine + HCO3- + H2O <=> 2 ADP + Orthophosphate + L-Glutamate + Carbamoyl phosphate (R00575, EC 6.3.5.5). Catalysed by carbamoyl-phosphate synthase large subunit: carB (ACPL_6474); carbamoyl-phosphate synthase small subunit: carA (ACPL_6475).
Step 3: Carbamoyl phosphate <=> L-Citrulline. Carbamoyl phosphate + L-Ornithine <=> Orthophosphate + L-Citrulline (R01398, EC 2.1.3.3). Catalysed by ornithine carbamoyltransferase: argF (ACPL_3996), argF (ACPL_4134), argF (ACPL_6416), argF (ACPL_999).
Step 4: L-Citrulline <=> N-(L-Arginino)succinate. ATP + L-Citrulline + L-Aspartate <=> AMP + Diphosphate + N-(L-Arginino)succinate (R01954, EC 6.3.4.5). Catalysed by argininosuccinate synthase: argG (ACPL_6419).
Step 5: N-(L-Arginino)succinate <=> L-Arginine. N-(L-Arginino)succinate <=> Fumarate + L-Arginine (R01086, EC 4.3.2.1). Catalysed by argininosuccinate lyase: argH (ACPL_6405).
Step 6: L-Arginine <=> CO2 + Ammonia. L-Arginine + 2 H2O <=> L-Ornithine + CO2 + 2 Ammonia (R13308, EC 3.5.3.27). Catalysed by arginine dihydrolase: ACPL_7531, ACPL_8312.

Guanine ribonucleotide biosynthesis, IMP => GDP,GTP (module M00050, complete in this genome)
Step 1: IMP <=> Xanthosine 5'-phosphate. IMP + NAD+ + H2O <=> Xanthosine 5'-phosphate + NADH + H+ (R01130, EC 1.1.1.205). Catalysed by IMP dehydrogenase: guaB (ACPL_869), ACPL_870.
